De Novo Triacylglycerol Biosynthesis TG(14:1(9Z)/20:4(8Z,11Z,14Z,17Z)/20:1(11Z)) (SMP0021104, PW021979)

Organism: Homo sapiens
Category: Metabolic

Steps:
1. NADH + Dihydroxyacetone phosphate + Hydrogen Ion => NAD + Glycerol 3-phosphate; catalyst: Glycerol-3-phosphate dehydrogenase [NAD(+)], cytoplasmic (GPD1)
2. Myristoleoyl-CoA + Glycerol 3-phosphate => Coenzyme A + LPA(14:1(9Z)/0:0); catalyst: Glycerol-3-phosphate acyltransferase 1, mitochondrial (GPAM)
3. LPA(14:1(9Z)/0:0) + Eicosatetraenoyl-CoA => Coenzyme A + PA(14:1(9Z)/20:4(8Z,11Z,14Z,17Z)); catalyst: 1-acyl-sn-glycerol-3-phosphate acyltransferase alpha (AGPAT1)
4. Water + PA(14:1(9Z)/20:4(8Z,11Z,14Z,17Z)) => DG(14:1(9Z)/20:4(8Z,11Z,14Z,17Z)/0:0) + Phosphate; catalyst: Phosphatidate phosphatase LPIN1 (LPIN1)
5. Gondoyl-CoA + DG(14:1(9Z)/20:4(8Z,11Z,14Z,17Z)/0:0) => Coenzyme A + TG(14:1(9Z)/20:4(8Z,11Z,14Z,17Z)/20:1(11Z)); catalyst: Diacylglycerol O-acyltransferase 1 (DGAT1)

Linked pathways:
Glycolysis via Dihydroxyacetone phosphate

Proteins:
Glycerol-3-phosphate acyltransferase 1, mitochondrial (GPAM, Q9HCL2); Glycerol-3-phosphate dehydrogenase [NAD(+)], cytoplasmic (GPD1, P21695); 1-acyl-sn-glycerol-3-phosphate acyltransferase alpha (AGPAT1, Q99943); Diacylglycerol O-acyltransferase 1 (DGAT1, O75907); Phosphatidate phosphatase LPIN1 (LPIN1, Q14693)

Metabolites:
Coenzyme A; DG(14:1(9Z)/20:4(8Z,11Z,14Z,17Z)/0:0); Dihydroxyacetone phosphate; Eicosatetraenoyl-CoA; Glycerol 3-phosphate; Gondoyl-CoA; Hydrogen Ion; LPA(14:1(9Z)/0:0); Myristoleoyl-CoA; NAD; NADH; PA(14:1(9Z)/20:4(8Z,11Z,14Z,17Z)); Phosphate; TG(14:1(9Z)/20:4(8Z,11Z,14Z,17Z)/20:1(11Z)); Water

Summary:
A triglyceride (TG, triacylglycerol, TAG, or triacylglyceride) is an ester derived from glycerol and three fatty acids. Triglycerides are the main constituents of body fat in humans and other animals, as well as vegetable fat. They are also present in the blood to enable the bidirectional transference of adipose fat and blood glucose from the liver, and are a major component of human skin oils. (Wikipedia) De novo biosynthesis of triglycerides is also known as the phosphatidic acid pathway, and it is mainly associated with the liver and adipose tissue. All membrane-localized enzymes are coloured dark green in the image. First, dihydroxyacetone phosphate (or glycerone phosphate) from glycolysis is used by the cytosolic enzyme glycerol-3-phosphate dehydrogenase [NAD(+)] to synthesize sn-glycerol 3-phosphate. Second, the mitochondrial outer membrane enzyme glycerol-3-phosphate acyltransferase esterifies an acyl-group to the sn-1 position of sn-glycerol 3-phosphate to form 1-acyl-sn-glycerol 3-phosphate (lysophosphatidic acid or LPA). The next three steps are localized to the endoplasmic reticulum membrane. The enzyme 1-acyl-sn-glycerol-3-phosphate acyltransferase converts LPA into phosphatidic acid (1,2-diacyl-sn-glycerol 3-phosphate) by esterifying an acyl-group to the sn-2 position of the glycerol backbone. Next, magnesium-dependent phosphatidate phosphatase catalyzes the conversion of phosphatidic acid into diacylglycerol. Last, the enzyme diacylglycerol O-acyltransferase synthesizes triacylglycerol from diacylglycerol and a fatty acyl-CoA.

References:
PMID 18238778, PMID 21873652, PMID 16214399, PMID 8944226, PMID 24549054, PMID 7772607, PMID 14702039, PMID 17974005